bin36.mdl (vicru93/Community-scale-metabolic-modelling-in-AD): Cell Envelope Biosynthesis
Organism: an organism or community that the file does not name
5 reactions and 3 genes.
The model file names no subsystems; reactions are grouped by the subsystem or pathway that their identifiers have in BiGG, VMH, KEGG or MetaCyc, so a group may be only a fragment of its pathway.

reaction | equation | compartment | EC | gene rule | PMID
rxn08017_c0: acyl-[acyl-carrier-protein] synthetase  (n-C16:1) | ATP + ACP + hexadecenoate → PPi + AMP + 2 H+ + Hexadecenoyl-ACP | cytosol | 6.2.1.20 | bin36.fa_assembly.RAST.CDS.950 or (bin36.fa_assembly.RAST.CDS.1537 and bin36.fa_assembly.RAST.CDS.1537_mRNA and bin36.fa_assembly.RAST.CDS.950) | -
rxn08016_c0: palmitate-[acyl-carrier-protein] ligase | ATP + Palmitate + ACP → PPi + AMP + 2 H+ + Palmitoyl-ACP | cytosol | 6.2.1.20 | bin36.fa_assembly.RAST.CDS.950 or bin36.fa_assembly.RAST.CDS.950 | -
rxn08022_c0: acyl-[acyl-carrier-protein] synthetase  (n-C8:0) | ATP + octanoate + ACP → PPi + AMP + H+ + Octanoyl-ACP | cytosol | 6.2.1.20, 6.2.1.47 | bin36.fa_assembly.RAST.CDS.950 or bin36.fa_assembly.RAST.CDS.950 | -
rxn08020_c0: laurate-[acyl-carrier-protein] ligase | ATP + ddca + ACP → PPi + AMP + H+ + Dodecanoyl-ACP | cytosol | 6.2.1.20 | bin36.fa_assembly.RAST.CDS.1537 and bin36.fa_assembly.RAST.CDS.1537_mRNA and bin36.fa_assembly.RAST.CDS.950 | -
rxn08015_c0: acyl-[acyl-carrier-protein] synthetase  (n-C14:1) | ATP + ACP + tetradecenoate → PPi + AMP + 2 H+ + Tetradecenoyl-ACP | cytosol | 6.2.1.20 | bin36.fa_assembly.RAST.CDS.1537 and bin36.fa_assembly.RAST.CDS.1537_mRNA | -

Genes: bin36.fa_assembly.RAST.CDS.950, bin36.fa_assembly.RAST.CDS.1537, bin36.fa_assembly.RAST.CDS.1537_mRNA